The Consensus Genome-Scale Metabolic Model of Yeast (hongzhonglu/digital_cell_course): Glycerophospholipid metabolism (part 3 of 3)
Organism: Saccharomyces cerevisiae S288C
375 reactions and 22 genes.

reaction | equation | compartment | EC | gene rule | PMID
r_2819: lysoPC acyltransferase (1-18:1, 2-18:1), mitochondrial membrane | 1-acylglycerophosphocholine (18:1) + oleoyl-CoA → phosphatidylcholine (1-18:1, 2-18:1) + coenzyme A | mitochondrial membrane | - | - | -
r_2808: MLCL (1-16:1, 2-18:1, 4-18:1):PC (1-16:0, 2-18:1) acyltransferase, mitochondrial membrane | monolysocardiolipin (1-16:1, 2-18:1, 4-18:1) + phosphatidylcholine (1-16:0, 2-18:1) ⇌ 1-acylglycerophosphocholine (16:0) + cardiolipin (1-16:1, 2-18:1, 3-18:1, 4-18:1) | mitochondrial membrane | 2.3.1.23 | TAZ1 [YPR140W] | 22345606
r_2672: MLCL (2-18:1, 3-16:0, 4-16:1):PC (1-16:0, 2-18:1) acyltransferase, mitochondrial membrane | monolysocardiolipin (2-18:1, 3-16:0, 4-16:1) + phosphatidylcholine (1-16:0, 2-18:1) ⇌ 1-acylglycerophosphocholine (16:0) + cardiolipin (1-18:1, 2-18:1, 3-16:0, 4-16:1) | mitochondrial membrane | 2.3.1.23 | TAZ1 [YPR140W] | 22345606
r_2680: MLCL (2-18:1, 3-16:1, 4-16:1):PC (1-16:0, 2-18:1) acyltransferase, mitochondrial membrane | monolysocardiolipin (2-18:1, 3-16:1, 4-16:1) + phosphatidylcholine (1-16:0, 2-18:1) ⇌ 1-acylglycerophosphocholine (16:0) + cardiolipin (1-18:1, 2-18:1, 3-16:1, 4-16:1) | mitochondrial membrane | 2.3.1.23 | TAZ1 [YPR140W] | 22345606
r_2688: MLCL (2-18:1, 3-18:0, 4-16:1):PC (1-16:0, 2-18:1) acyltransferase, mitochondrial membrane | monolysocardiolipin (2-18:1, 3-18:0, 4-16:1) + phosphatidylcholine (1-16:0, 2-18:1) ⇌ 1-acylglycerophosphocholine (16:0) + cardiolipin (1-18:1, 2-18:1, 3-18:0, 4-16:1) | mitochondrial membrane | 2.3.1.23 | TAZ1 [YPR140W] | 22345606
r_2696: MLCL (2-18:1, 3-18:1, 4-16:1):PC (1-16:0, 2-18:1) acyltransferase, mitochondrial membrane | monolysocardiolipin (2-18:1, 3-18:1, 4-16:1) + phosphatidylcholine (1-16:0, 2-18:1) ⇌ 1-acylglycerophosphocholine (16:0) + cardiolipin (1-18:1, 2-18:1, 3-18:1, 4-16:1) | mitochondrial membrane | 2.3.1.23 | TAZ1 [YPR140W] | 22345606
r_2704: MLCL (2-18:1, 3-16:0, 4-18:1):PC (1-16:0, 2-18:1) acyltransferase, mitochondrial membrane | monolysocardiolipin (2-18:1, 3-16:0, 4-18:1) + phosphatidylcholine (1-16:0, 2-18:1) ⇌ 1-acylglycerophosphocholine (16:0) + cardiolipin (1-18:1, 2-18:1, 3-16:0, 4-18:1) | mitochondrial membrane | 2.3.1.23 | TAZ1 [YPR140W] | 22345606
r_2712: MLCL (2-18:1, 3-16:1, 4-18:1):PC (1-16:0, 2-18:1) acyltransferase, mitochondrial membrane | monolysocardiolipin (2-18:1, 3-16:1, 4-18:1) + phosphatidylcholine (1-16:0, 2-18:1) ⇌ 1-acylglycerophosphocholine (16:0) + cardiolipin (1-18:1, 2-18:1, 3-16:1, 4-18:1) | mitochondrial membrane | 2.3.1.23 | TAZ1 [YPR140W] | 22345606
r_2728: MLCL (1-16:0, 2-16:1, 4-18:1):PC (1-16:0, 2-18:1) acyltransferase, mitochondrial membrane | monolysocardiolipin (1-16:0, 2-16:1, 4-18:1) + phosphatidylcholine (1-16:0, 2-18:1) ⇌ 1-acylglycerophosphocholine (16:0) + cardiolipin (1-16:0, 2-16:1, 3-18:1, 4-18:1) | mitochondrial membrane | 2.3.1.23 | TAZ1 [YPR140W] | 22345606
r_2744: MLCL (1-16:1, 2-16:1, 4-18:1):PC (1-16:0, 2-18:1) acyltransferase, mitochondrial membrane | monolysocardiolipin (1-16:1, 2-16:1, 4-18:1) + phosphatidylcholine (1-16:0, 2-18:1) ⇌ 1-acylglycerophosphocholine (16:0) + cardiolipin (1-16:1, 2-16:1, 3-18:1, 4-18:1) | mitochondrial membrane | 2.3.1.23 | TAZ1 [YPR140W] | 22345606
r_2760: MLCL (1-18:0, 2-16:1, 4-18:1):PC (1-16:0, 2-18:1) acyltransferase, mitochondrial membrane | monolysocardiolipin (1-18:0, 2-16:1, 4-18:1) + phosphatidylcholine (1-16:0, 2-18:1) ⇌ 1-acylglycerophosphocholine (16:0) + cardiolipin (1-18:0, 2-16:1, 3-18:1, 4-18:1) | mitochondrial membrane | 2.3.1.23 | TAZ1 [YPR140W] | 22345606
r_2776: MLCL (1-18:1, 2-16:1, 4-18:1):PC (1-16:0, 2-18:1) acyltransferase, mitochondrial membrane | monolysocardiolipin (1-18:1, 2-16:1, 4-18:1) + phosphatidylcholine (1-16:0, 2-18:1) ⇌ 1-acylglycerophosphocholine (16:0) + cardiolipin (1-18:1, 2-16:1, 3-18:1, 4-18:1) | mitochondrial membrane | 2.3.1.23 | TAZ1 [YPR140W] | 22345606
r_2792: MLCL (1-16:0, 2-18:1, 4-18:1):PC (1-16:0, 2-18:1) acyltransferase, mitochondrial membrane | monolysocardiolipin (1-16:0, 2-18:1, 4-18:1) + phosphatidylcholine (1-16:0, 2-18:1) ⇌ 1-acylglycerophosphocholine (16:0) + cardiolipin (1-16:0, 2-18:1, 3-18:1, 4-18:1) | mitochondrial membrane | 2.3.1.23 | TAZ1 [YPR140W] | 22345606
r_2812: lysoPC acyltransferase (1-16:0, 2-16:1), mitochondrial membrane | 1-acylglycerophosphocholine (16:0) + palmitoleoyl-CoA(4-) → phosphatidylcholine (1-16:0, 2-16:1) + coenzyme A | mitochondrial membrane | - | - | -
r_2813: lysoPC acyltransferase (1-16:0, 2-18:1), mitochondrial membrane | 1-acylglycerophosphocholine (16:0) + oleoyl-CoA → phosphatidylcholine (1-16:0, 2-18:1) + coenzyme A | mitochondrial membrane | - | - | -
r_2793: MLCL (1-16:0, 2-18:1, 4-18:1):PC (1-16:1, 2-18:1) acyltransferase, mitochondrial membrane | monolysocardiolipin (1-16:0, 2-18:1, 4-18:1) + phosphatidylcholine (1-16:1, 2-18:1) ⇌ 1-acylglycerophosphocholine (16:1) + cardiolipin (1-16:0, 2-18:1, 3-18:1, 4-18:1) | mitochondrial membrane | 2.3.1.23 | TAZ1 [YPR140W] | 22345606
r_2673: MLCL (2-18:1, 3-16:0, 4-16:1):PC (1-16:1, 2-18:1) acyltransferase, mitochondrial membrane | monolysocardiolipin (2-18:1, 3-16:0, 4-16:1) + phosphatidylcholine (1-16:1, 2-18:1) ⇌ 1-acylglycerophosphocholine (16:1) + cardiolipin (1-18:1, 2-18:1, 3-16:0, 4-16:1) | mitochondrial membrane | 2.3.1.23 | TAZ1 [YPR140W] | 22345606
r_2681: MLCL (2-18:1, 3-16:1, 4-16:1):PC (1-16:1, 2-18:1) acyltransferase, mitochondrial membrane | monolysocardiolipin (2-18:1, 3-16:1, 4-16:1) + phosphatidylcholine (1-16:1, 2-18:1) ⇌ 1-acylglycerophosphocholine (16:1) + cardiolipin (1-18:1, 2-18:1, 3-16:1, 4-16:1) | mitochondrial membrane | 2.3.1.23 | TAZ1 [YPR140W] | 22345606
r_2689: MLCL (2-18:1, 3-18:0, 4-16:1):PC (1-16:1, 2-18:1) acyltransferase, mitochondrial membrane | monolysocardiolipin (2-18:1, 3-18:0, 4-16:1) + phosphatidylcholine (1-16:1, 2-18:1) ⇌ 1-acylglycerophosphocholine (16:1) + cardiolipin (1-18:1, 2-18:1, 3-18:0, 4-16:1) | mitochondrial membrane | 2.3.1.23 | TAZ1 [YPR140W] | 22345606
r_2697: MLCL (2-18:1, 3-18:1, 4-16:1):PC (1-16:1, 2-18:1) acyltransferase, mitochondrial membrane | monolysocardiolipin (2-18:1, 3-18:1, 4-16:1) + phosphatidylcholine (1-16:1, 2-18:1) ⇌ 1-acylglycerophosphocholine (16:1) + cardiolipin (1-18:1, 2-18:1, 3-18:1, 4-16:1) | mitochondrial membrane | 2.3.1.23 | TAZ1 [YPR140W] | 22345606
r_2705: MLCL (2-18:1, 3-16:0, 4-18:1):PC (1-16:1, 2-18:1) acyltransferase, mitochondrial membrane | monolysocardiolipin (2-18:1, 3-16:0, 4-18:1) + phosphatidylcholine (1-16:1, 2-18:1) ⇌ 1-acylglycerophosphocholine (16:1) + cardiolipin (1-18:1, 2-18:1, 3-16:0, 4-18:1) | mitochondrial membrane | 2.3.1.23 | TAZ1 [YPR140W] | 22345606
r_2713: MLCL (2-18:1, 3-16:1, 4-18:1):PC (1-16:1, 2-18:1) acyltransferase, mitochondrial membrane | monolysocardiolipin (2-18:1, 3-16:1, 4-18:1) + phosphatidylcholine (1-16:1, 2-18:1) ⇌ 1-acylglycerophosphocholine (16:1) + cardiolipin (1-18:1, 2-18:1, 3-16:1, 4-18:1) | mitochondrial membrane | 2.3.1.23 | TAZ1 [YPR140W] | 22345606
r_2729: MLCL (1-16:0, 2-16:1, 4-18:1):PC (1-16:1, 2-18:1) acyltransferase, mitochondrial membrane | monolysocardiolipin (1-16:0, 2-16:1, 4-18:1) + phosphatidylcholine (1-16:1, 2-18:1) ⇌ 1-acylglycerophosphocholine (16:1) + cardiolipin (1-16:0, 2-16:1, 3-18:1, 4-18:1) | mitochondrial membrane | 2.3.1.23 | TAZ1 [YPR140W] | 22345606
r_2745: MLCL (1-16:1, 2-16:1, 4-18:1):PC (1-16:1, 2-18:1) acyltransferase, mitochondrial membrane | monolysocardiolipin (1-16:1, 2-16:1, 4-18:1) + phosphatidylcholine (1-16:1, 2-18:1) ⇌ 1-acylglycerophosphocholine (16:1) + cardiolipin (1-16:1, 2-16:1, 3-18:1, 4-18:1) | mitochondrial membrane | 2.3.1.23 | TAZ1 [YPR140W] | 22345606
r_2761: MLCL (1-18:0, 2-16:1, 4-18:1):PC (1-16:1, 2-18:1) acyltransferase, mitochondrial membrane | monolysocardiolipin (1-18:0, 2-16:1, 4-18:1) + phosphatidylcholine (1-16:1, 2-18:1) ⇌ 1-acylglycerophosphocholine (16:1) + cardiolipin (1-18:0, 2-16:1, 3-18:1, 4-18:1) | mitochondrial membrane | 2.3.1.23 | TAZ1 [YPR140W] | 22345606
r_2777: MLCL (1-18:1, 2-16:1, 4-18:1):PC (1-16:1, 2-18:1) acyltransferase, mitochondrial membrane | monolysocardiolipin (1-18:1, 2-16:1, 4-18:1) + phosphatidylcholine (1-16:1, 2-18:1) ⇌ 1-acylglycerophosphocholine (16:1) + cardiolipin (1-18:1, 2-16:1, 3-18:1, 4-18:1) | mitochondrial membrane | 2.3.1.23 | TAZ1 [YPR140W] | 22345606
r_2809: MLCL (1-16:1, 2-18:1, 4-18:1):PC (1-16:1, 2-18:1) acyltransferase, mitochondrial membrane | monolysocardiolipin (1-16:1, 2-18:1, 4-18:1) + phosphatidylcholine (1-16:1, 2-18:1) ⇌ 1-acylglycerophosphocholine (16:1) + cardiolipin (1-16:1, 2-18:1, 3-18:1, 4-18:1) | mitochondrial membrane | 2.3.1.23 | TAZ1 [YPR140W] | 22345606
r_2814: lysoPC acyltransferase (1-16:1, 2-16:1), mitochondrial membrane | 1-acylglycerophosphocholine (16:1) + palmitoleoyl-CoA(4-) → phosphatidylcholine (1-16:1, 2-16:1) + coenzyme A | mitochondrial membrane | - | - | -
r_2815: lysoPC acyltransferase (1-16:1, 2-18:1), mitochondrial membrane | 1-acylglycerophosphocholine (16:1) + oleoyl-CoA → phosphatidylcholine (1-16:1, 2-18:1) + coenzyme A | mitochondrial membrane | - | - | -
r_2810: MLCL (1-16:1, 2-18:1, 4-18:1):PC (1-18:0, 2-18:1) acyltransferase, mitochondrial membrane | monolysocardiolipin (1-16:1, 2-18:1, 4-18:1) + phosphatidylcholine (1-18:0, 2-18:1) ⇌ 1-acylglycerophosphocholine (18:0) + cardiolipin (1-16:1, 2-18:1, 3-18:1, 4-18:1) | mitochondrial membrane | 2.3.1.23 | TAZ1 [YPR140W] | 22345606
r_2794: MLCL (1-16:0, 2-18:1, 4-18:1):PC (1-18:0, 2-18:1) acyltransferase, mitochondrial membrane | monolysocardiolipin (1-16:0, 2-18:1, 4-18:1) + phosphatidylcholine (1-18:0, 2-18:1) ⇌ 1-acylglycerophosphocholine (18:0) + cardiolipin (1-16:0, 2-18:1, 3-18:1, 4-18:1) | mitochondrial membrane | 2.3.1.23 | TAZ1 [YPR140W] | 22345606
r_2816: lysoPC acyltransferase (1-18:0, 2-16:1), mitochondrial membrane | 1-acylglycerophosphocholine (18:0) + palmitoleoyl-CoA(4-) → phosphatidylcholine (1-18:0, 2-16:1) + coenzyme A | mitochondrial membrane | - | - | -
r_2817: lysoPC acyltransferase (1-18:0, 2-18:1), mitochondrial membrane | 1-acylglycerophosphocholine (18:0) + oleoyl-CoA → phosphatidylcholine (1-18:0, 2-18:1) + coenzyme A | mitochondrial membrane | - | - | -
r_2550: CL synthase (1-16:0, 2-16:1, 3-18:0, 4-16:1), mitochondrial membrane | CDP-diacylglycerol (1-16:0, 2-16:1) + phosphatidylglycerol (1-18:0, 2-16:1) → 2 H+ + CMP + cardiolipin (1-16:0, 2-16:1, 3-18:0, 4-16:1) | mitochondrial membrane | 2.7.8.41 | CRD1 [YDL142C] | 22345606
r_2551: CL synthase (1-16:0, 2-16:1, 3-18:1, 4-16:1), mitochondrial membrane | CDP-diacylglycerol (1-16:0, 2-16:1) + phosphatidylglycerol (1-18:1, 2-16:1) → 2 H+ + CMP + cardiolipin (1-16:0, 2-16:1, 3-18:1, 4-16:1) | mitochondrial membrane | 2.7.8.41 | CRD1 [YDL142C] | 22345606
r_2552: CL synthase (1-16:0, 2-16:1, 3-16:0, 4-18:1), mitochondrial membrane | CDP-diacylglycerol (1-16:0, 2-16:1) + phosphatidylglycerol (1-16:0, 2-18:1) → 2 H+ + CMP + cardiolipin (1-16:0, 2-16:1, 3-16:0, 4-18:1) | mitochondrial membrane | 2.7.8.41 | CRD1 [YDL142C] | 22345606
r_2553: CL synthase (1-16:0, 2-16:1, 3-16:1, 4-18:1), mitochondrial membrane | CDP-diacylglycerol (1-16:0, 2-16:1) + phosphatidylglycerol (1-16:1, 2-18:1) → 2 H+ + CMP + cardiolipin (1-16:0, 2-16:1, 3-16:1, 4-18:1) | mitochondrial membrane | 2.7.8.41 | CRD1 [YDL142C] | 22345606
r_2554: CL synthase (1-16:1, 2-16:1, 3-16:0, 4-16:1), mitochondrial membrane | CDP-diacylglycerol (1-16:1, 2-16:1) + phosphatidylglycerol (1-16:0, 2-16:1) → 2 H+ + CMP + cardiolipin (1-16:1, 2-16:1, 3-16:0, 4-16:1) | mitochondrial membrane | 2.7.8.41 | CRD1 [YDL142C] | 22345606
r_2555: CL synthase (1-16:1, 2-16:1, 3-16:1, 4-16:1), mitochondrial membrane | CDP-diacylglycerol (1-16:1, 2-16:1) + phosphatidylglycerol (1-16:1, 2-16:1) → 2 H+ + CMP + cardiolipin (1-16:1, 2-16:1, 3-16:1, 4-16:1) | mitochondrial membrane | 2.7.8.41 | CRD1 [YDL142C] | 22345606
r_2556: CL synthase (1-16:1, 2-16:1, 3-18:0, 4-16:1), mitochondrial membrane | CDP-diacylglycerol (1-16:1, 2-16:1) + phosphatidylglycerol (1-18:0, 2-16:1) → 2 H+ + CMP + cardiolipin (1-16:1, 2-16:1, 3-18:0, 4-16:1) | mitochondrial membrane | 2.7.8.41 | CRD1 [YDL142C] | 22345606
r_2557: CL synthase (1-16:1, 2-16:1, 3-18:1, 4-16:1), mitochondrial membrane | CDP-diacylglycerol (1-16:1, 2-16:1) + phosphatidylglycerol (1-18:1, 2-16:1) → 2 H+ + CMP + cardiolipin (1-16:1, 2-16:1, 3-18:1, 4-16:1) | mitochondrial membrane | 2.7.8.41 | CRD1 [YDL142C] | 22345606
r_2558: CL synthase (1-16:1, 2-16:1, 3-16:0, 4-18:1), mitochondrial membrane | CDP-diacylglycerol (1-16:1, 2-16:1) + phosphatidylglycerol (1-16:0, 2-18:1) → 2 H+ + CMP + cardiolipin (1-16:1, 2-16:1, 3-16:0, 4-18:1) | mitochondrial membrane | 2.7.8.41 | CRD1 [YDL142C] | 22345606
r_2559: CL synthase (1-16:1, 2-16:1, 3-16:1, 4-18:1), mitochondrial membrane | CDP-diacylglycerol (1-16:1, 2-16:1) + phosphatidylglycerol (1-16:1, 2-18:1) → 2 H+ + CMP + cardiolipin (1-16:1, 2-16:1, 3-16:1, 4-18:1) | mitochondrial membrane | 2.7.8.41 | CRD1 [YDL142C] | 22345606
r_2560: CL synthase (1-18:0, 2-16:1, 3-16:0, 4-16:1), mitochondrial membrane | CDP-diacylglycerol (1-18:0, 2-16:1) + phosphatidylglycerol (1-16:0, 2-16:1) → 2 H+ + CMP + cardiolipin (1-18:0, 2-16:1, 3-16:0, 4-16:1) | mitochondrial membrane | 2.7.8.41 | CRD1 [YDL142C] | 22345606
r_2561: CL synthase (1-18:0, 2-16:1, 3-16:1, 4-16:1), mitochondrial membrane | CDP-diacylglycerol (1-18:0, 2-16:1) + phosphatidylglycerol (1-16:1, 2-16:1) → 2 H+ + CMP + cardiolipin (1-18:0, 2-16:1, 3-16:1, 4-16:1) | mitochondrial membrane | 2.7.8.41 | CRD1 [YDL142C] | 22345606
r_2562: CL synthase (1-18:0, 2-16:1, 3-18:0, 4-16:1), mitochondrial membrane | CDP-diacylglycerol (1-18:0, 2-16:1) + phosphatidylglycerol (1-18:0, 2-16:1) → 2 H+ + CMP + cardiolipin (1-18:0, 2-16:1, 3-18:0, 4-16:1) | mitochondrial membrane | 2.7.8.41 | CRD1 [YDL142C] | 22345606
r_2563: CL synthase (1-18:0, 2-16:1, 3-18:1, 4-16:1), mitochondrial membrane | CDP-diacylglycerol (1-18:0, 2-16:1) + phosphatidylglycerol (1-18:1, 2-16:1) → 2 H+ + CMP + cardiolipin (1-18:0, 2-16:1, 3-18:1, 4-16:1) | mitochondrial membrane | 2.7.8.41 | CRD1 [YDL142C] | 22345606
r_2564: CL synthase (1-18:0, 2-16:1, 3-16:0, 4-18:1), mitochondrial membrane | CDP-diacylglycerol (1-18:0, 2-16:1) + phosphatidylglycerol (1-16:0, 2-18:1) → 2 H+ + CMP + cardiolipin (1-18:0, 2-16:1, 3-16:0, 4-18:1) | mitochondrial membrane | 2.7.8.41 | CRD1 [YDL142C] | 22345606
r_2565: CL synthase (1-18:0, 2-16:1, 3-16:1, 4-18:1), mitochondrial membrane | CDP-diacylglycerol (1-18:0, 2-16:1) + phosphatidylglycerol (1-16:1, 2-18:1) → 2 H+ + CMP + cardiolipin (1-18:0, 2-16:1, 3-16:1, 4-18:1) | mitochondrial membrane | 2.7.8.41 | CRD1 [YDL142C] | 22345606
r_2566: CL synthase (1-18:1, 2-16:1, 3-16:0, 4-16:1), mitochondrial membrane | CDP-diacylglycerol (1-18:1, 2-16:1) + phosphatidylglycerol (1-16:0, 2-16:1) → 2 H+ + CMP + cardiolipin (1-18:1, 2-16:1, 3-16:0, 4-16:1) | mitochondrial membrane | 2.7.8.41 | CRD1 [YDL142C] | 22345606
r_2567: CL synthase (1-18:1, 2-16:1, 3-16:1, 4-16:1), mitochondrial membrane | CDP-diacylglycerol (1-18:1, 2-16:1) + phosphatidylglycerol (1-16:1, 2-16:1) → 2 H+ + CMP + cardiolipin (1-18:1, 2-16:1, 3-16:1, 4-16:1) | mitochondrial membrane | 2.7.8.41 | CRD1 [YDL142C] | 22345606
r_2568: CL synthase (1-18:1, 2-16:1, 3-18:0, 4-16:1), mitochondrial membrane | CDP-diacylglycerol (1-18:1, 2-16:1) + phosphatidylglycerol (1-18:0, 2-16:1) → 2 H+ + CMP + cardiolipin (1-18:1, 2-16:1, 3-18:0, 4-16:1) | mitochondrial membrane | 2.7.8.41 | CRD1 [YDL142C] | 22345606
r_2569: CL synthase (1-18:1, 2-16:1, 3-18:1, 4-16:1), mitochondrial membrane | CDP-diacylglycerol (1-18:1, 2-16:1) + phosphatidylglycerol (1-18:1, 2-16:1) → 2 H+ + CMP + cardiolipin (1-18:1, 2-16:1, 3-18:1, 4-16:1) | mitochondrial membrane | 2.7.8.41 | CRD1 [YDL142C] | 22345606
r_2570: CL synthase (1-18:1, 2-16:1, 3-16:0, 4-18:1), mitochondrial membrane | CDP-diacylglycerol (1-18:1, 2-16:1) + phosphatidylglycerol (1-16:0, 2-18:1) → 2 H+ + CMP + cardiolipin (1-18:1, 2-16:1, 3-16:0, 4-18:1) | mitochondrial membrane | 2.7.8.41 | CRD1 [YDL142C] | 22345606
r_2571: CL synthase (1-18:1, 2-16:1, 3-16:1, 4-18:1), mitochondrial membrane | CDP-diacylglycerol (1-18:1, 2-16:1) + phosphatidylglycerol (1-16:1, 2-18:1) → 2 H+ + CMP + cardiolipin (1-18:1, 2-16:1, 3-16:1, 4-18:1) | mitochondrial membrane | 2.7.8.41 | CRD1 [YDL142C] | 22345606
r_2572: CL synthase (1-16:0, 2-18:1, 3-16:0, 4-16:1), mitochondrial membrane | CDP-diacylglycerol (1-16:0, 2-18:1) + phosphatidylglycerol (1-16:0, 2-16:1) → 2 H+ + CMP + cardiolipin (1-16:0, 2-18:1, 3-16:0, 4-16:1) | mitochondrial membrane | 2.7.8.41 | CRD1 [YDL142C] | 22345606
r_2573: CL synthase (1-16:0, 2-18:1, 3-16:1, 4-16:1), mitochondrial membrane | CDP-diacylglycerol (1-16:0, 2-18:1) + phosphatidylglycerol (1-16:1, 2-16:1) → 2 H+ + CMP + cardiolipin (1-16:0, 2-18:1, 3-16:1, 4-16:1) | mitochondrial membrane | 2.7.8.41 | CRD1 [YDL142C] | 22345606
r_2574: CL synthase (1-16:0, 2-18:1, 3-18:0, 4-16:1), mitochondrial membrane | CDP-diacylglycerol (1-16:0, 2-18:1) + phosphatidylglycerol (1-18:0, 2-16:1) → 2 H+ + CMP + cardiolipin (1-16:0, 2-18:1, 3-18:0, 4-16:1) | mitochondrial membrane | 2.7.8.41 | CRD1 [YDL142C] | 22345606
r_2575: CL synthase (1-16:0, 2-18:1, 3-18:1, 4-16:1), mitochondrial membrane | CDP-diacylglycerol (1-16:0, 2-18:1) + phosphatidylglycerol (1-18:1, 2-16:1) → 2 H+ + CMP + cardiolipin (1-16:0, 2-18:1, 3-18:1, 4-16:1) | mitochondrial membrane | 2.7.8.41 | CRD1 [YDL142C] | 22345606
r_2576: CL synthase (1-16:0, 2-18:1, 3-16:0, 4-18:1), mitochondrial membrane | CDP-diacylglycerol (1-16:0, 2-18:1) + phosphatidylglycerol (1-16:0, 2-18:1) → 2 H+ + CMP + cardiolipin (1-16:0, 2-18:1, 3-16:0, 4-18:1) | mitochondrial membrane | 2.7.8.41 | CRD1 [YDL142C] | 22345606
r_2577: CL synthase (1-16:0, 2-18:1, 3-16:1, 4-18:1), mitochondrial membrane | CDP-diacylglycerol (1-16:0, 2-18:1) + phosphatidylglycerol (1-16:1, 2-18:1) → 2 H+ + CMP + cardiolipin (1-16:0, 2-18:1, 3-16:1, 4-18:1) | mitochondrial membrane | 2.7.8.41 | CRD1 [YDL142C] | 22345606
r_2578: CL synthase (1-16:1, 2-18:1, 3-16:0, 4-16:1), mitochondrial membrane | CDP-diacylglycerol (1-16:1, 2-18:1) + phosphatidylglycerol (1-16:0, 2-16:1) → 2 H+ + CMP + cardiolipin (1-16:1, 2-18:1, 3-16:0, 4-16:1) | mitochondrial membrane | 2.7.8.41 | CRD1 [YDL142C] | 22345606
r_2579: CL synthase (1-16:1, 2-18:1, 3-16:1, 4-16:1), mitochondrial membrane | CDP-diacylglycerol (1-16:1, 2-18:1) + phosphatidylglycerol (1-16:1, 2-16:1) → 2 H+ + CMP + cardiolipin (1-16:1, 2-18:1, 3-16:1, 4-16:1) | mitochondrial membrane | 2.7.8.41 | CRD1 [YDL142C] | 22345606
r_2580: CL synthase (1-16:1, 2-18:1, 3-18:0, 4-16:1), mitochondrial membrane | CDP-diacylglycerol (1-16:1, 2-18:1) + phosphatidylglycerol (1-18:0, 2-16:1) → 2 H+ + CMP + cardiolipin (1-16:1, 2-18:1, 3-18:0, 4-16:1) | mitochondrial membrane | 2.7.8.41 | CRD1 [YDL142C] | 22345606
r_2581: CL synthase (1-16:1, 2-18:1, 3-18:1, 4-16:1), mitochondrial membrane | CDP-diacylglycerol (1-16:1, 2-18:1) + phosphatidylglycerol (1-18:1, 2-16:1) → 2 H+ + CMP + cardiolipin (1-16:1, 2-18:1, 3-18:1, 4-16:1) | mitochondrial membrane | 2.7.8.41 | CRD1 [YDL142C] | 22345606
r_2582: CL synthase (1-16:1, 2-18:1, 3-16:0, 4-18:1), mitochondrial membrane | CDP-diacylglycerol (1-16:1, 2-18:1) + phosphatidylglycerol (1-16:0, 2-18:1) → 2 H+ + CMP + cardiolipin (1-16:1, 2-18:1, 3-16:0, 4-18:1) | mitochondrial membrane | 2.7.8.41 | CRD1 [YDL142C] | 22345606
r_2583: CL synthase (1-16:1, 2-18:1, 3-16:1, 4-18:1), mitochondrial membrane | CDP-diacylglycerol (1-16:1, 2-18:1) + phosphatidylglycerol (1-16:1, 2-18:1) → 2 H+ + CMP + cardiolipin (1-16:1, 2-18:1, 3-16:1, 4-18:1) | mitochondrial membrane | 2.7.8.41 | CRD1 [YDL142C] | 22345606
r_3023: PC phospholipase B (1-16:1, 2-16:1), ER membrane | H2O + phosphatidylcholine (1-16:1, 2-16:1) → H+ + palmitoleate + 1-acylglycerophosphocholine (16:1) | endoplasmic reticulum membrane | 3.1.1.5 | NTE1 [YML059C] | 22345606
r_3024: PC phospholipase B (1-18:0, 2-16:1), ER membrane | H2O + phosphatidylcholine (1-18:0, 2-16:1) → H+ + palmitoleate + 1-acylglycerophosphocholine (18:0) | endoplasmic reticulum membrane | 3.1.1.5 | NTE1 [YML059C] | 22345606
r_3029: PC phospholipase B (1-18:1, 2-18:1), ER membrane | H2O + phosphatidylcholine (1-18:1, 2-18:1) → H+ + oleate + 1-acylglycerophosphocholine (18:1) | endoplasmic reticulum membrane | 3.1.1.5 | NTE1 [YML059C] | 22345606
r_3034: PC phospholipase B (1-16:0, 2-16:1), cell envelope | phosphatidylcholine (1-16:0, 2-16:1) + H2O → H+ + 1-acylglycerophosphocholine (16:0) + palmitoleate | cell envelope | 3.1.1.5 | PLB1 [YMR008C] | 22345606
r_3042: LPC phospholipase B (16:0), cell envelope | H2O + 1-acylglycerophosphocholine (16:0) → H+ + sn-glycero-3-phosphocholine + palmitate | cell envelope | 3.1.1.5 | PLB1 [YMR008C] | 22345606
r_3035: PC phospholipase B (1-16:1, 2-16:1), cell envelope | H2O + phosphatidylcholine (1-16:1, 2-16:1) → H+ + palmitoleate + 1-acylglycerophosphocholine (16:1) | cell envelope | 3.1.1.5 | PLB1 [YMR008C] | 22345606
r_3043: LPC phospholipase B (16:1), cell envelope | H2O + 1-acylglycerophosphocholine (16:1) → H+ + sn-glycero-3-phosphocholine + palmitoleate | cell envelope | 3.1.1.5 | PLB1 [YMR008C] | 22345606
r_3036: PC phospholipase B (1-18:0, 2-16:1), cell envelope | H2O + phosphatidylcholine (1-18:0, 2-16:1) → H+ + palmitoleate + 1-acylglycerophosphocholine (18:0) | cell envelope | 3.1.1.5 | PLB1 [YMR008C] | 22345606
r_3044: LPC phospholipase B (18:0), cell envelope | H2O + 1-acylglycerophosphocholine (18:0) → H+ + sn-glycero-3-phosphocholine + stearate | cell envelope | 3.1.1.5 | PLB1 [YMR008C] | 22345606
r_3037: PC phospholipase B (1-18:1, 2-16:1), cell envelope | H2O + phosphatidylcholine (1-18:1, 2-16:1) → H+ + palmitoleate + 1-acylglycerophosphocholine (18:1) | cell envelope | 3.1.1.5 | PLB1 [YMR008C] | 22345606
r_3045: LPC phospholipase B (18:1), cell envelope | H2O + 1-acylglycerophosphocholine (18:1) → H+ + sn-glycero-3-phosphocholine + oleate | cell envelope | 3.1.1.5 | PLB1 [YMR008C] | 22345606
r_3038: PC phospholipase B (1-16:0, 2-18:1), cell envelope | H2O + phosphatidylcholine (1-16:0, 2-18:1) → H+ + 1-acylglycerophosphocholine (16:0) + oleate | cell envelope | 3.1.1.5 | PLB1 [YMR008C] | 22345606
r_3039: PC phospholipase B (1-16:1, 2-18:1), cell envelope | H2O + phosphatidylcholine (1-16:1, 2-18:1) → H+ + 1-acylglycerophosphocholine (16:1) + oleate | cell envelope | 3.1.1.5 | PLB1 [YMR008C] | 22345606
r_3040: PC phospholipase B (1-18:0, 2-18:1), cell envelope | H2O + phosphatidylcholine (1-18:0, 2-18:1) → H+ + 1-acylglycerophosphocholine (18:0) + oleate | cell envelope | 3.1.1.5 | PLB1 [YMR008C] | 22345606
r_3041: PC phospholipase B (1-18:1, 2-18:1), cell envelope | H2O + phosphatidylcholine (1-18:1, 2-18:1) → H+ + 1-acylglycerophosphocholine (18:1) + oleate | cell envelope | 3.1.1.5 | PLB1 [YMR008C] | 22345606
r_3046: PE phospholipase B (1-16:0, 2-16:1), cell envelope | H2O + phosphatidylethanolamine (1-16:0, 2-16:1) → H+ + palmitoleate + 1-acylglycerophosphoethanolamine (16:0) | cell envelope | 3.1.1.5 | PLB2 [YMR006C] or PLB1 [YMR008C] | 22345606
r_3054: LPE phospholipase B (16:0), cell envelope | H2O + 1-acylglycerophosphoethanolamine (16:0) → H+ + palmitate + sn-glycero-3-phosphoethanolamine | cell envelope | 3.1.1.5 | PLB2 [YMR006C] or PLB1 [YMR008C] | 22345606
r_3047: PE phospholipase B (1-16:1, 2-16:1), cell envelope | H2O + phosphatidylethanolamine (1-16:1, 2-16:1) → H+ + palmitoleate + 1-acylglycerophosphoethanolamine (16:1) | cell envelope | 3.1.1.5 | PLB2 [YMR006C] or PLB1 [YMR008C] | 22345606
r_3055: LPE phospholipase B (16:1), cell envelope | H2O + 1-acylglycerophosphoethanolamine (16:1) → H+ + palmitoleate + sn-glycero-3-phosphoethanolamine | cell envelope | 3.1.1.5 | PLB2 [YMR006C] or PLB1 [YMR008C] | 22345606
r_3048: PE phospholipase B (1-18:0, 2-16:1), cell envelope | H2O + phosphatidylethanolamine (1-18:0, 2-16:1) → H+ + palmitoleate + 1-acylglycerophosphoethanolamine (18:0) | cell envelope | 3.1.1.5 | PLB2 [YMR006C] or PLB1 [YMR008C] | 22345606
r_3056: LPE phospholipase B (18:0), cell envelope | H2O + 1-acylglycerophosphoethanolamine (18:0) → H+ + stearate + sn-glycero-3-phosphoethanolamine | cell envelope | 3.1.1.5 | PLB2 [YMR006C] or PLB1 [YMR008C] | 22345606
r_3049: PE phospholipase B (1-18:1, 2-16:1), cell envelope | H2O + phosphatidylethanolamine (1-18:1, 2-16:1) → H+ + palmitoleate + 1-acylglycerophosphoethanolamine (18:1) | cell envelope | 3.1.1.5 | PLB2 [YMR006C] or PLB1 [YMR008C] | 22345606
r_3057: LPE phospholipase B (18:1), cell envelope | H2O + 1-acylglycerophosphoethanolamine (18:1) → H+ + oleate + sn-glycero-3-phosphoethanolamine | cell envelope | 3.1.1.5 | PLB2 [YMR006C] or PLB1 [YMR008C] | 22345606
r_3050: PE phospholipase B (1-16:0, 2-18:1), cell envelope | H2O + phosphatidylethanolamine (1-16:0, 2-18:1) → H+ + oleate + 1-acylglycerophosphoethanolamine (16:0) | cell envelope | 3.1.1.5 | PLB2 [YMR006C] or PLB1 [YMR008C] | 22345606
r_3051: PE phospholipase B (1-16:1, 2-18:1), cell envelope | H2O + phosphatidylethanolamine (1-16:1, 2-18:1) → H+ + oleate + 1-acylglycerophosphoethanolamine (16:1) | cell envelope | 3.1.1.5 | PLB2 [YMR006C] or PLB1 [YMR008C] | 22345606
r_3052: PE phospholipase B (1-18:0, 2-18:1), cell envelope | H2O + phosphatidylethanolamine (1-18:0, 2-18:1) → H+ + oleate + 1-acylglycerophosphoethanolamine (18:0) | cell envelope | 3.1.1.5 | PLB2 [YMR006C] or PLB1 [YMR008C] | 22345606
r_3053: PE phospholipase B (1-18:1, 2-18:1), cell envelope | H2O + phosphatidylethanolamine (1-18:1, 2-18:1) → H+ + oleate + 1-acylglycerophosphoethanolamine (18:1) | cell envelope | 3.1.1.5 | PLB2 [YMR006C] or PLB1 [YMR008C] | 22345606
r_3058: PS phospholipase B (1-16:0, 2-16:1), cell envelope | H2O + phosphatidyl-L-serine (1-16:0, 2-16:1) → H+ + palmitoleate + 1-acylglycerophosphoserine (16:0) | cell envelope | 3.1.1.5 | PLB2 [YMR006C] or PLB3 [YOL011W] | 22345606
r_3066: LPS phospholipase B (16:0), cell envelope | H2O + 1-acylglycerophosphoserine (16:0) → H+ + palmitate + sn-glycero-3-phosphoserine | cell envelope | 3.1.1.5 | PLB2 [YMR006C] or PLB3 [YOL011W] | 22345606
r_3059: PS phospholipase B (1-16:1, 2-16:1), cell envelope | H2O + phosphatidyl-L-serine (1-16:1, 2-16:1) → H+ + palmitoleate + 1-acylglycerophosphoserine (16:1) | cell envelope | 3.1.1.5 | PLB2 [YMR006C] or PLB3 [YOL011W] | 22345606
r_3067: LPS phospholipase B (16:1), cell envelope | H2O + 1-acylglycerophosphoserine (16:1) → H+ + palmitoleate + sn-glycero-3-phosphoserine | cell envelope | 3.1.1.5 | PLB2 [YMR006C] or PLB3 [YOL011W] | 22345606
r_3060: PS phospholipase B (1-18:0, 2-16:1), cell envelope | H2O + phosphatidyl-L-serine (1-18:0, 2-16:1) → H+ + palmitoleate + 1-acylglycerophosphoserine (18:0) | cell envelope | 3.1.1.5 | PLB2 [YMR006C] or PLB3 [YOL011W] | 22345606
r_3068: LPS phospholipase B (18:0), cell envelope | H2O + 1-acylglycerophosphoserine (18:0) → H+ + stearate + sn-glycero-3-phosphoserine | cell envelope | 3.1.1.5 | PLB2 [YMR006C] or PLB3 [YOL011W] | 22345606
r_3061: PS phospholipase B (1-18:1, 2-16:1), cell envelope | H2O + phosphatidyl-L-serine (1-18:1, 2-16:1) → H+ + palmitoleate + 1-acylglycerophosphoserine (18:1) | cell envelope | 3.1.1.5 | PLB2 [YMR006C] or PLB3 [YOL011W] | 22345606
r_3069: LPS phospholipase B (18:1), cell envelope | H2O + 1-acylglycerophosphoserine (18:1) → H+ + oleate + sn-glycero-3-phosphoserine | cell envelope | 3.1.1.5 | PLB2 [YMR006C] or PLB3 [YOL011W] | 22345606
r_3062: PS phospholipase B (1-16:0, 2-18:1), cell envelope | H2O + phosphatidyl-L-serine (1-16:0, 2-18:1) → H+ + oleate + 1-acylglycerophosphoserine (16:0) | cell envelope | 3.1.1.5 | PLB2 [YMR006C] or PLB3 [YOL011W] | 22345606
r_3063: PS phospholipase B (1-16:1, 2-18:1), cell envelope | H2O + phosphatidyl-L-serine (1-16:1, 2-18:1) → H+ + oleate + 1-acylglycerophosphoserine (16:1) | cell envelope | 3.1.1.5 | PLB2 [YMR006C] or PLB3 [YOL011W] | 22345606
r_3064: PS phospholipase B (1-18:0, 2-18:1), cell envelope | H2O + phosphatidyl-L-serine (1-18:0, 2-18:1) → H+ + oleate + 1-acylglycerophosphoserine (18:0) | cell envelope | 3.1.1.5 | PLB2 [YMR006C] or PLB3 [YOL011W] | 22345606
r_3065: PS phospholipase B (1-18:1, 2-18:1), cell envelope | H2O + phosphatidyl-L-serine (1-18:1, 2-18:1) → H+ + oleate + 1-acylglycerophosphoserine (18:1) | cell envelope | 3.1.1.5 | PLB2 [YMR006C] or PLB3 [YOL011W] | 22345606
r_3070: PI phospholipase B (1-16:0, 2-16:1), cell envelope | 1-phosphatidyl-1D-myo-inositol (1-16:0, 2-16:1) + H2O → H+ + palmitoleate + 1-acylglycerophosphoinositol (16:0) | cell envelope | 3.1.1.5 | PLB3 [YOL011W] | 22345606
r_3078: LPI phospholipase B (16:0), cell envelope | H2O + 1-acylglycerophosphoinositol (16:0) → 2 H+ + palmitate + 1-(sn-glycero-3-phospho)-1D-myo-inositol | cell envelope | 3.1.1.5 | PLB3 [YOL011W] | 22345606
r_3071: PI phospholipase B (1-16:1, 2-16:1), cell envelope | 1-phosphatidyl-1D-myo-inositol (1-16:1, 2-16:1) + H2O → H+ + palmitoleate + 1-acylglycerophosphoinositol (16:1) | cell envelope | 3.1.1.5 | PLB3 [YOL011W] | 22345606
r_3079: LPI phospholipase B (16:1), cell envelope | H2O + 1-acylglycerophosphoinositol (16:1) → 2 H+ + palmitoleate + 1-(sn-glycero-3-phospho)-1D-myo-inositol | cell envelope | 3.1.1.5 | PLB3 [YOL011W] | 22345606
r_3072: PI phospholipase B (1-18:0, 2-16:1), cell envelope | 1-phosphatidyl-1D-myo-inositol (1-18:0, 2-16:1) + H2O → H+ + palmitoleate + 1-acylglycerophosphoinositol (18:0) | cell envelope | 3.1.1.5 | PLB3 [YOL011W] | 22345606
r_3080: LPI phospholipase B (18:0), cell envelope | H2O + 1-acylglycerophosphoinositol (18:0) → 2 H+ + stearate + 1-(sn-glycero-3-phospho)-1D-myo-inositol | cell envelope | 3.1.1.5 | PLB3 [YOL011W] | 22345606
r_3073: PI phospholipase B (1-18:1, 2-16:1), cell envelope | 1-phosphatidyl-1D-myo-inositol (1-18:1, 2-16:1) + H2O → H+ + palmitoleate + 1-acylglycerophosphoinositol (18:1) | cell envelope | 3.1.1.5 | PLB3 [YOL011W] | 22345606
r_3081: LPI phospholipase B (18:1), cell envelope | H2O + 1-acylglycerophosphoinositol (18:1) → 2 H+ + oleate + 1-(sn-glycero-3-phospho)-1D-myo-inositol | cell envelope | 3.1.1.5 | PLB3 [YOL011W] | 22345606
r_3074: PI phospholipase B (1-16:0, 2-18:1), cell envelope | 1-phosphatidyl-1D-myo-inositol (1-16:0, 2-18:1) + H2O → H+ + oleate + 1-acylglycerophosphoinositol (16:0) | cell envelope | 3.1.1.5 | PLB3 [YOL011W] | 22345606
r_3075: PI phospholipase B (1-16:1, 2-18:1), cell envelope | 1-phosphatidyl-1D-myo-inositol (1-16:1, 2-18:1) + H2O → H+ + oleate + 1-acylglycerophosphoinositol (16:1) | cell envelope | 3.1.1.5 | PLB3 [YOL011W] | 22345606
r_3076: PI phospholipase B (1-18:0, 2-18:1), cell envelope | 1-phosphatidyl-1D-myo-inositol (1-18:0, 2-18:1) + H2O → H+ + oleate + 1-acylglycerophosphoinositol (18:0) | cell envelope | 3.1.1.5 | PLB3 [YOL011W] | 22345606
r_3077: PI phospholipase B (1-18:1, 2-18:1), cell envelope | 1-phosphatidyl-1D-myo-inositol (1-18:1, 2-18:1) + H2O → H+ + oleate + 1-acylglycerophosphoinositol (18:1) | cell envelope | 3.1.1.5 | PLB3 [YOL011W] | 22345606
r_3098: PG phospholipase C (1-16:0, 2-16:1), mitochondrial membrane | H2O + phosphatidylglycerol (1-16:0, 2-16:1) → 2 H+ + glycerol 3-phosphate + diglyceride (1-16:0, 2-16:1) | mitochondrial membrane | 3.1.4.- | PGC1 [YPL206C] | 22345606
r_2536: phosphatidylglycerolphosphate synthase (1-16:0, 2-16:1), mitochondrial membrane | CDP-diacylglycerol (1-16:0, 2-16:1) + glycerol 3-phosphate → CMP + 3-(3-sn-phosphatidyl)-sn-glycerol 1-phosphate (1-16:0, 2-16:1) | mitochondrial membrane | 2.7.8.5 | PGS1 [YCL004W] | 22345606
r_2537: phosphatidylglycerolphosphate synthase (1-16:1, 2-16:1), mitochondrial membrane | CDP-diacylglycerol (1-16:1, 2-16:1) + glycerol 3-phosphate → CMP + 3-(3-sn-phosphatidyl)-sn-glycerol 1-phosphate (1-16:1, 2-16:1) | mitochondrial membrane | 2.7.8.5 | PGS1 [YCL004W] | 22345606
r_2538: phosphatidylglycerolphosphate synthase (1-18:0, 2-16:1), mitochondrial membrane | CDP-diacylglycerol (1-18:0, 2-16:1) + glycerol 3-phosphate → CMP + 3-(3-sn-phosphatidyl)-sn-glycerol 1-phosphate (1-18:0, 2-16:1) | mitochondrial membrane | 2.7.8.5 | PGS1 [YCL004W] | 22345606
r_2539: phosphatidylglycerolphosphate synthase (1-18:1, 2-16:1), mitochondrial membrane | CDP-diacylglycerol (1-18:1, 2-16:1) + glycerol 3-phosphate → CMP + 3-(3-sn-phosphatidyl)-sn-glycerol 1-phosphate (1-18:1, 2-16:1) | mitochondrial membrane | 2.7.8.5 | PGS1 [YCL004W] | 22345606
r_2540: phosphatidylglycerolphosphate synthase (1-16:0, 2-18:1), mitochondrial membrane | CDP-diacylglycerol (1-16:0, 2-18:1) + glycerol 3-phosphate → CMP + 3-(3-sn-phosphatidyl)-sn-glycerol 1-phosphate (1-16:0, 2-18:1) | mitochondrial membrane | 2.7.8.5 | PGS1 [YCL004W] | 22345606
r_2541: phosphatidylglycerolphosphate synthase (1-16:1, 2-18:1), mitochondrial membrane | CDP-diacylglycerol (1-16:1, 2-18:1) + glycerol 3-phosphate → CMP + 3-(3-sn-phosphatidyl)-sn-glycerol 1-phosphate (1-16:1, 2-18:1) | mitochondrial membrane | 2.7.8.5 | PGS1 [YCL004W] | 22345606
r_3099: PG phospholipase C (1-16:1, 2-16:1), mitochondrial membrane | H2O + phosphatidylglycerol (1-16:1, 2-16:1) → 2 H+ + glycerol 3-phosphate + diglyceride (1-16:1, 2-16:1) | mitochondrial membrane | 3.1.4.- | PGC1 [YPL206C] | 22345606
r_3100: PG phospholipase C (1-18:0, 2-16:1), mitochondrial membrane | H2O + phosphatidylglycerol (1-18:0, 2-16:1) → 2 H+ + glycerol 3-phosphate + diglyceride (1-18:0, 2-16:1) | mitochondrial membrane | 3.1.4.- | PGC1 [YPL206C] | 22345606
r_3101: PG phospholipase C (1-18:1, 2-16:1), mitochondrial membrane | H2O + phosphatidylglycerol (1-18:1, 2-16:1) → 2 H+ + glycerol 3-phosphate + diglyceride (1-18:1, 2-16:1) | mitochondrial membrane | 3.1.4.- | PGC1 [YPL206C] | 22345606
r_3102: PG phospholipase C (1-16:0, 2-18:1), mitochondrial membrane | H2O + phosphatidylglycerol (1-16:0, 2-18:1) → 2 H+ + glycerol 3-phosphate + diglyceride (1-16:0, 2-18:1) | mitochondrial membrane | 3.1.4.- | PGC1 [YPL206C] | 22345606
r_3103: PG phospholipase C (1-16:1, 2-18:1), mitochondrial membrane | H2O + phosphatidylglycerol (1-16:1, 2-18:1) → 2 H+ + glycerol 3-phosphate + diglyceride (1-16:1, 2-18:1) | mitochondrial membrane | 3.1.4.- | PGC1 [YPL206C] | 22345606
r_3104: PC phospholipase D (1-16:0, 2-16:1), cell envelope | H+ + phosphatidylcholine (1-16:0, 2-16:1) + H2O → choline + phosphatidate (1-16:0, 2-16:1) | cell envelope | 3.1.4.4 | SPO14 [YKR031C] | 22345606
r_3105: PC phospholipase D (1-16:1, 2-16:1), cell envelope | H+ + H2O + phosphatidylcholine (1-16:1, 2-16:1) → choline + phosphatidate (1-16:1, 2-16:1) | cell envelope | 3.1.4.4 | SPO14 [YKR031C] | 22345606
r_3106: PC phospholipase D (1-18:0, 2-16:1), cell envelope | H+ + H2O + phosphatidylcholine (1-18:0, 2-16:1) → choline + phosphatidate (1-18:0, 2-16:1) | cell envelope | 3.1.4.4 | SPO14 [YKR031C] | 22345606
r_3107: PC phospholipase D (1-18:1, 2-16:1), cell envelope | H+ + H2O + phosphatidylcholine (1-18:1, 2-16:1) → choline + phosphatidate (1-18:1, 2-16:1) | cell envelope | 3.1.4.4 | SPO14 [YKR031C] | 22345606
r_3108: PC phospholipase D (1-16:0, 2-18:1), cell envelope | H+ + H2O + phosphatidylcholine (1-16:0, 2-18:1) → choline + phosphatidate (1-16:0, 2-18:1) | cell envelope | 3.1.4.4 | SPO14 [YKR031C] | 22345606
r_3109: PC phospholipase D (1-16:1, 2-18:1), cell envelope | H+ + H2O + phosphatidylcholine (1-16:1, 2-18:1) → choline + phosphatidate (1-16:1, 2-18:1) | cell envelope | 3.1.4.4 | SPO14 [YKR031C] | 22345606
r_3110: PC phospholipase D (1-18:0, 2-18:1), cell envelope | H+ + H2O + phosphatidylcholine (1-18:0, 2-18:1) → choline + phosphatidate (1-18:0, 2-18:1) | cell envelope | 3.1.4.4 | SPO14 [YKR031C] | 22345606
r_3111: PC phospholipase D (1-18:1, 2-18:1), cell envelope | H+ + H2O + phosphatidylcholine (1-18:1, 2-18:1) → choline + phosphatidate (1-18:1, 2-18:1) | cell envelope | 3.1.4.4 | SPO14 [YKR031C] | 22345606
r_4309: Putative esterase YMR210W (EC 3.1.1.-) | H2O + 1-oleoyl-sn-glycerol → glycerol + H+ + oleate | cytoplasm | 3.1.1.- | MGL2 [YMR210W] | -